One subsystem of SRR9220573.asm1 (Gibbons-Lab/2021_microbiome_course_data), a genome-scale metabolic model of an organism or community that the file does not name: 235 reactions and 278 genes (part 2 of 2).
The model file names no subsystems; reactions are grouped by the subsystem or pathway that their identifiers have in BiGG, VMH, KEGG or MetaCyc, so a group may be only a fragment of its pathway.

119. Maltotriose transport via ABC system, EC 3.6.3
   ATP [cytosol] + H2O [cytosol] + Maltotriose [extracellular space] → ADP [cytosol] + H+ [cytosol] + Maltotriose [cytosol] + Phosphate [cytosol]
   Genes: (k141_23_246 and k141_23_248) or (k141_20_125 and k141_23_247 and k141_23_248) or (k141_23_246 and k141_23_247 and k141_23_248)

120. Maltose transport via ABC system, EC 3.6.3.19
   ATP [cytosol] + H2O [cytosol] + Maltose [extracellular space] → ADP [cytosol] + H+ [cytosol] + Maltose [cytosol] + Phosphate [cytosol]
   Genes: k141_20_125 or k141_23_248 or (k141_23_246 and k141_23_248) or (k141_23_247 and k141_23_248) or (k141_23_247 and k141_32_389) or (k141_23_247 and k141_39_101) or (k141_32_388 and k141_32_389) or (k141_20_125 and k141_20_131 and k141_21_312) or (k141_23_246 and k141_23_247 and k141_23_248) or (k141_32_387 and k141_32_389 and k141_39_100 and k141_39_102)

121. Maltose transport via PEP:Pyr PTS
   Maltose [extracellular space] + Phosphoenolpyruvate [cytosol] → Maltose 6'-phosphate [cytosol] + Pyruvate [cytosol]
   Genes: (k141_12_155 and k141_9_33) or (k141_12_156 and k141_39_294) or (k141_12_156 and k141_16_338 and k141_21_144)

122. L malate reversible transport via proton symport
   H+ [extracellular space] + L-Malate [extracellular space] → H+ [cytosol] + L-Malate [cytosol]
   Genes: k141_23_101 or k141_24_58 or k141_39_176

123. Namalate symporter
   L-Malate [extracellular space] + Sodium [extracellular space] → L-Malate [cytosol] + Sodium [cytosol]
   Genes: k141_24_58

124. Na+/malate symporter
   L-Malate [extracellular space] + Sodium [extracellular space] → L-Malate [periplasm] + Sodium [periplasm]
   Genes: k141_10_100

125. D-mannose transport via PEP:Pyr PTS
   D-Mannose [extracellular space] + Phosphoenolpyruvate [cytosol] → D-Mannose 6-phosphate [cytosol] + Pyruvate [cytosol]
   Genes: (k141_12_156 and k141_12_404) or (k141_12_156 and k141_20_304) or (k141_12_156 and k141_20_305) or (k141_12_156 and k141_20_306) or (k141_17_21 and k141_32_399) or (k141_24_26 and k141_24_27) or (k141_10_171 and k141_24_26 and k141_24_27) or (k141_12_156 and k141_12_404 and k141_21_144) or (k141_17_19 and k141_17_20 and k141_17_21) or (k141_20_306 and k141_32_171 and k141_32_397) or (k141_20_304 and k141_20_306 and k141_23_273 and k141_32_397) or (k141_20_304 and k141_32_172 and k141_32_173 and k141_32_396)

126. Melibiose transport via ABC system (import)
   ATP [cytosol] + H2O [cytosol] + Melibiose [extracellular space] → ADP [cytosol] + H+ [cytosol] + Melibiose [cytosol] + Phosphate [cytosol]
   Genes: k141_23_246 and k141_23_247 and k141_23_248

127. D-methionine transport via ABC system
   ATP [cytosol] + H2O [cytosol] + D-Methionine [extracellular space] → ADP [cytosol] + H+ [cytosol] + D-Methionine [cytosol] + Phosphate [cytosol]
   Genes: (k141_12_269 and k141_20_488) or (k141_32_2 and k141_32_3) or (k141_17_16 and k141_32_2 and k141_32_3) or (k141_32_2 and k141_32_3 and k141_9_100) or (k141_32_2 and k141_32_4 and k141_9_101) or (k141_9_100 and k141_9_101 and k141_9_102)

128. L-Methionine S-oxide transport via ABC system
   ATP [cytosol] + H2O [cytosol] + L-Methionine Sulfoxide [extracellular space] → ADP [cytosol] + H+ [cytosol] + L-Methionine Sulfoxide [cytosol] + Phosphate [cytosol]
   Genes: k141_9_100 and k141_9_101

129. L-Methionine R-oxide transport via ABC system
   ATP [cytosol] + H2O [cytosol] + L-methionine-R-sulfoxide [extracellular space] → ADP [cytosol] + H+ [cytosol] + L-methionine-R-sulfoxide [cytosol] + Phosphate [cytosol]
   Genes: k141_9_100 and k141_9_101

130. L methionine R oxide transport via ABC system
   ATP [cytosol] + H2O [cytosol] + L methionine R oxide [extracellular space] → ADP [cytosol] + H+ [cytosol] + L methionine R oxide [cytosol] + Phosphate [cytosol]
   Genes: (k141_12_269 and k141_20_488) or (k141_9_100 and k141_9_101 and k141_9_102)

131. L methionine S oxide transport via ABC system
   ATP [cytosol] + H2O [cytosol] + L Methionine S oxide [extracellular space] → ADP [cytosol] + H+ [cytosol] + L Methionine S oxide [cytosol] + Phosphate [cytosol]
   Genes: (k141_12_269 and k141_20_488) or (k141_9_100 and k141_9_101 and k141_9_102)

132. L-methionine transport via ABC system
   ATP [cytosol] + H2O [cytosol] + L-Methionine [extracellular space] → ADP [cytosol] + H+ [cytosol] + L-Methionine [cytosol] + Phosphate [cytosol]
   Genes: k141_12_206 or k141_12_207 or k141_20_488 or k141_36_45 or k141_9_101 or (k141_12_269 and k141_20_488) or (k141_32_2 and k141_32_3) or (k141_32_4 and k141_9_101) or (k141_17_16 and k141_32_2 and k141_32_3) or (k141_32_2 and k141_32_3 and k141_9_100) or (k141_32_2 and k141_9_100 and k141_9_101) or (k141_9_100 and k141_9_101 and k141_9_102)

133. Mannitol transport via PEP:Pyr PTS
   D-Mannitol [extracellular space] + Phosphoenolpyruvate [cytosol] → D-Mannitol 1-phosphate [cytosol] + Pyruvate [cytosol]
   Genes: (k141_12_156 and k141_39_238) or (k141_12_402 and k141_39_238) or (k141_12_156 and k141_12_402 and k141_39_238)

134. Methanesulfonate transport via ABC system
   ATP [cytosol] + H2O [cytosol] + Methanesulfonate [extracellular space] → ADP [cytosol] + H+ [cytosol] + Methanesulfonate [cytosol] + Phosphate [cytosol]
   Genes: k141_21_306 and k141_36_37

135. NADH: quinone oxidoreductas, NQR-type
   4 H+ [cytosol] + Sodium [cytosol] + NADH [cytosol] + Ubiquinone-8 [cytosol] → 3 H+ [periplasm] + Sodium [periplasm] + NAD+ [cytosol] + Ubiquinol-8 [cytosol]
   Genes: k141_36_112 and k141_9_45

136. Sodium proton antiporter (H:NA is 2)
   2 H+ [extracellular space] + Sodium [cytosol] → 2 H+ [cytosol] + Sodium [extracellular space]
   Genes: k141_12_299 or k141_39_13

137. Nitrate transport in via proton symport
   H+ [extracellular space] + Nitrate [extracellular space] → H+ [cytosol] + Nitrate [cytosol]
   Genes: k141_20_212 or k141_36_7

138. Octadecanoate transport via proton symport
   H+ [periplasm] + Octadecanoate (n-C18:0) [periplasm] → H+ [cytosol] + Octadecanoate (n-C18:0) [cytosol]
   Genes: k141_12_217

139. Octadecenoate transport via proton symport
   H+ [periplasm] + Octadecenoate (n-C18:1) [periplasm] → H+ [cytosol] + Octadecenoate (n-C18:1) [cytosol]
   Genes: k141_12_217

140. L phenylalanine reversible transport via proton symport
   H+ [extracellular space] + L-Phenylalanine [extracellular space] → H+ [cytosol] + L-Phenylalanine [cytosol]
   Genes: k141_23_47 or k141_32_87

141. PIMEtr
   Pimelate [extracellular space] → Pimelate [cytosol]

142. Phosphate transport via ABC system, EC 3.6.3.27
   ATP [cytosol] + H2O [cytosol] + Phosphate [extracellular space] → ADP [cytosol] + H+ [cytosol] + 2 Phosphate [cytosol]
   Genes: k141_17_84 or k141_17_85 or k141_17_86 or k141_36_102 or (k141_17_84 and k141_17_85) or (k141_17_84 and k141_17_86) or (k141_17_84 and k141_17_85 and k141_17_86)

143. Phosphate transport in/out via three Na+ symporter
   3 Sodium [extracellular space] + Phosphate [extracellular space] → 3 Sodium [cytosol] + Phosphate [cytosol]
   Genes: k141_23_20

144. Diphosphate transport in via ABC system
   ATP [cytosol] + H2O [cytosol] + Diphosphate [extracellular space] → ADP [cytosol] + H+ [cytosol] + Phosphate [cytosol] + Diphosphate [cytosol]
   Genes: k141_17_84

145. Diphosphate transporter,
   H+ [extracellular space] + Diphosphate [extracellular space] → H+ [cytosol] + Diphosphate [cytosol]
   Genes: k141_36_102

146. Tripeptide Opp3 transport
   ATP [cytosol] + H2O [cytosol] + Proline-histidine-glutamine tripeptide [extracellular space] → ADP [cytosol] + H+ [cytosol] + Phosphate [cytosol] + Proline-histidine-glutamine tripeptide [cytosol]
   Genes: k141_10_66 and k141_12_389 and k141_20_193 and k141_20_195

147. L-proline transport via ABC system
   ATP [cytosol] + H2O [cytosol] + L-Proline [extracellular space] → ADP [cytosol] + H+ [cytosol] + Phosphate [cytosol] + L-Proline [cytosol]
   Genes: k141_12_206 or k141_12_207 or k141_20_488 or k141_36_45 or (k141_21_160 and k141_9_5) or (k141_34_77 and k141_34_78) or (k141_9_4 and k141_9_7) or (k141_9_6 and k141_9_7)

148. Putrescine transport via ABC system, EC 3.6.3.31
   ATP [cytosol] + H2O [cytosol] + Putrescine [extracellular space] → ADP [cytosol] + H+ [cytosol] + Phosphate [cytosol] + Putrescine [cytosol]
   Genes: k141_10_43 or k141_20_28 or k141_36_230 or (k141_36_227 and k141_36_228 and k141_36_230) or (k141_10_42 and k141_36_227 and k141_36_228 and k141_36_230) or (k141_10_44 and k141_36_228 and k141_36_229 and k141_36_230)

149. Agmatine/putrescine antiporter (periplasm)
   Agmatine [periplasm] + Putrescine [cytosol] ⇌ Agmatine [cytosol] + Putrescine [periplasm]
   Genes: k141_21_124

150. Riboflavin transport in via proton symport
   H+ [extracellular space] + Riboflavin C17H20N4O6 [extracellular space] → H+ [cytosol] + Riboflavin C17H20N4O6 [cytosol]
   Genes: k141_12_568

151. L-rhamnose transport (ATP-dependent)
   ATP [cytosol] + H2O [cytosol] + L-Rhamnose [extracellular space] → ADP [cytosol] + H+ [cytosol] + Phosphate [cytosol] + L-Rhamnose [cytosol]
   Genes: k141_10_65 and k141_20_194 and k141_39_188 and k141_39_189

152. Salicin transport via PEP:Pyr PTS
   Phosphoenolpyruvate [cytosol] + Salicin [extracellular space] → Pyruvate [cytosol] + Salicin 6-phosphate [cytosol]
   Genes: k141_12_156 or (k141_12_156 and k141_16_395)

153. Tripeptide transport
   ATP [cytosol] + H2O [cytosol] + Serine-glutamine-glycine tripeptide [extracellular space] → ADP [cytosol] + H+ [cytosol] + Phosphate [cytosol] + Serine-glutamine-glycine tripeptide [cytosol]
   Genes: k141_18_94 or (k141_10_66 and k141_12_389 and k141_20_193 and k141_20_195)

154. L-serine transport via ABC system (periplasm)
   ATP [cytosol] + H2O [cytosol] + L-Serine [periplasm] → ADP [cytosol] + H+ [cytosol] + Phosphate [cytosol] + L-Serine [cytosol]
   Genes: k141_13_22 and k141_39_104 and k141_39_105 and k141_39_106

155. L serine reversible transport via proton symport
   H+ [extracellular space] + L-Serine [extracellular space] → H+ [cytosol] + L-Serine [cytosol]
   Genes: k141_12_412 or k141_16_317 or k141_23_47 or k141_27_39

156. SKMt2
   H+ [extracellular space] + Shikimate [extracellular space] → H+ [cytosol] + Shikimate [cytosol]
   Genes: k141_39_171

157. Siderophore Mediated Iron Acquisition: Staphyloferrin B transport via ABC
   ATP [cytosol] + H2O [cytosol] + Iron bound extracellular staphyloferrin A [extracellular space] → ADP [cytosol] + Fe2+ [cytosol] + H+ [cytosol] + Phosphate [cytosol] + Staphyloferrin A [cytosol]
   Genes: k141_21_86 and k141_32_47 and k141_9_140

158. Siderophore Mediated Iron Acquisition: Staphyloferrin A export
   ATP [cytosol] + H2O [cytosol] + Staphyloferrin A [cytosol] → ADP [cytosol] + H+ [cytosol] + Phosphate [cytosol] + Staphyloferrin A [extracellular space]
   Genes: k141_21_84 and k141_21_86

159. STFRNAt
   Staphyloferrin A [cytosol] → Staphyloferrin A [extracellular space]
   Genes: k141_16_10

160. Sulfate transport in via proton symport
   H+ [extracellular space] + Sulfate [extracellular space] → H+ [cytosol] + Sulfate [cytosol]
   Genes: k141_12_361 or k141_20_230

161. Spermidine transport via ABC system, EC 3.6.3.31
   ATP [cytosol] + H2O [cytosol] + Spermidine [extracellular space] → ADP [cytosol] + H+ [cytosol] + Phosphate [cytosol] + Spermidine [cytosol]
   Genes: k141_36_228 or k141_36_230 or (k141_36_227 and k141_36_228 and k141_36_230) or (k141_10_42 and k141_36_227 and k141_36_228 and k141_36_230) or (k141_10_44 and k141_36_228 and k141_36_229 and k141_36_230)

162. Sucrose ABC transporter (periplasm)
   ATP [cytosol] + H2O [cytosol] + Sucrose [periplasm] → ADP [cytosol] + H+ [cytosol] + Phosphate [cytosol] + Sucrose [cytosol]
   Genes: k141_20_125 and k141_32_389

163. Sucrose transport via PEP:Pyr PTS
   Phosphoenolpyruvate [cytosol] + Sucrose [extracellular space] → Pyruvate [cytosol] + Sucrose 6-phosphate [cytosol]
   Genes: k141_12_156 or k141_23_3 or (k141_12_156 and k141_12_20) or (k141_12_156 and k141_23_3)

164. Sulfoacetate transport via ABC system
   ATP [cytosol] + H2O [cytosol] + Sulfoacetate [extracellular space] → ADP [cytosol] + H+ [cytosol] + Phosphate [cytosol] + Sulfoacetate [cytosol]
   Genes: k141_21_306 and k141_36_37

165. Sulfate transport via ABC system, EC 3.6.3.25
   ATP [cytosol] + H2O [cytosol] + Sulfate [extracellular space] → ADP [cytosol] + H+ [cytosol] + Phosphate [cytosol] + Sulfate [cytosol]
   Genes: k141_12_149 or k141_12_361 or k141_21_313 or (k141_10_137 and k141_10_138) or (k141_10_137 and k141_12_147) or (k141_10_138 and k141_32_133) or (k141_12_147 and k141_32_133) or (k141_12_147 and k141_12_148 and k141_12_149 and k141_24_65)

166. Sulfur diffusion
   Sulfur [extracellular space] ⇌ Sulfur [cytosol]
   Genes: none (spontaneous)

167. Tartrate/succinate antiporter
   Succinate [cytosol] + L-tartrate [extracellular space] ⇌ Succinate [extracellular space] + L-tartrate [cytosol]
   Genes: k141_39_203

168. Taurine transport via ABC system, EC 3.6.3.36
   ATP [cytosol] + H2O [cytosol] + Taurine [extracellular space] → ADP [cytosol] + H+ [cytosol] + Phosphate [cytosol] + Taurine [cytosol]
   Genes: k141_21_305 or k141_21_306 or k141_21_307 or (k141_21_306 and k141_36_37) or (k141_36_36 and k141_36_37 and k141_36_39)

169. Tricarballylate transport into periplasm
   Tricarballylate [extracellular space] → Tricarballylate [periplasm]

170. Tricarballylate transport in via proton symport
   H+ [periplasm] + Tricarballylate [periplasm] → H+ [cytosol] + Tricarballylate [cytosol]
   Genes: k141_21_11

171. Thymidine transport in via proton symport
   H+ [extracellular space] + Thymidine [extracellular space] → H+ [cytosol] + Thymidine [cytosol]
   Genes: k141_12_180 or k141_12_407

172. Thiamine transport via ABC system
   ATP [cytosol] + H2O [cytosol] + Thiamin [extracellular space] → ADP [cytosol] + H+ [cytosol] + Phosphate [cytosol] + Thiamin [cytosol]
   Genes: k141_10_78

173. L threonine reversible transport via proton symport
   H+ [extracellular space] + L-Threonine [extracellular space] → H+ [cytosol] + L-Threonine [cytosol]
   Genes: k141_23_47

174. Trehalose  transport via ABC system
   ATP [cytosol] + H2O [cytosol] + Trehalose [extracellular space] → ADP [cytosol] + H+ [cytosol] + Phosphate [cytosol] + Trehalose [cytosol]
   Genes: (k141_23_246 and k141_23_248) or (k141_20_125 and k141_20_131 and k141_21_312)

175. Trehalose transport via PEP:Pyr PTS, EC 2.7.1.69
   Phosphoenolpyruvate [cytosol] + Trehalose [extracellular space] → Pyruvate [cytosol] + Alpha,alpha'-Trehalose 6-phosphate [cytosol]
   Genes: (k141_12_156 and k141_16_395) or (k141_12_156 and k141_23_3) or (k141_12_20 and k141_9_33)

176. L tryptophan reversible transport via proton symport
   H+ [extracellular space] + L-Tryptophan [extracellular space] → H+ [cytosol] + L-Tryptophan [cytosol]
   Genes: k141_23_47 or k141_32_87

177. Thiosulfate permease
   H+ [extracellular space] + Thiosulfate [extracellular space] → H+ [cytosol] + Thiosulfate [cytosol]
   Genes: k141_12_523

178. Thiosulfate transport via ABC system, EC 3.6.3.25
   ATP [cytosol] + H2O [cytosol] + Thiosulfate [extracellular space] → ADP [cytosol] + H+ [cytosol] + Phosphate [cytosol] + Thiosulfate [cytosol]
   Genes: (k141_10_137 and k141_10_138) or (k141_10_137 and k141_12_147) or (k141_10_138 and k141_32_133) or (k141_12_147 and k141_32_133) or (k141_12_147 and k141_12_148 and k141_12_149 and k141_24_65)

179. Tetradecanoate transport via proton symport
   H+ [periplasm] + Tetradecanoate (n-C14:0) [periplasm] → H+ [cytosol] + Tetradecanoate (n-C14:0) [cytosol]
   Genes: k141_12_216

180. Trithionate transport
   Trithionate [extracellular space] → Trithionate [periplasm]

181. Tetracyline/H+ Antiport
   H+ [extracellular space] + Tetracycline [cytosol] → H+ [cytosol] + Tetracycline [extracellular space]
   Genes: k141_36_157

182. L tyrosine reversible transport via proton symport
   H+ [extracellular space] + L-Tyrosine [extracellular space] → H+ [cytosol] + L-Tyrosine [cytosol]
   Genes: k141_23_47 or k141_32_87

183. Urate permease
   H+ [extracellular space] + Urate [extracellular space] → H+ [cytosol] + Urate [cytosol]
   Genes: k141_16_174

184. Uracil transport in via proton symport
   H+ [extracellular space] + Uracil [extracellular space] → H+ [cytosol] + Uracil [cytosol]
   Genes: k141_12_88 or k141_39_292

185. L-valine transport via ABC system
   ATP [cytosol] + H2O [cytosol] + L-Valine [extracellular space] → ADP [cytosol] + H+ [cytosol] + Phosphate [cytosol] + L-Valine [cytosol]
   Genes: k141_12_206 or k141_12_207 or k141_20_488 or k141_36_45 or (k141_39_104 and k141_39_105 and k141_39_106 and k141_39_107)

186. L valine reversible transport via proton symport
   H+ [extracellular space] + L-Valine [extracellular space] → H+ [cytosol] + L-Valine [cytosol]
   Genes: k141_21_274 or k141_24_89

187. Xanthine transport in via proton symport
   H+ [extracellular space] + Xanthine [extracellular space] → H+ [cytosol] + Xanthine [cytosol]
   Genes: k141_16_174 or k141_16_177 or k141_39_292

188. Xylotriose ABC transport
   ATP [cytosol] + H2O [cytosol] + Xylotriose [extracellular space] → ADP [cytosol] + H+ [cytosol] + Phosphate [cytosol] + Xylotriose [cytosol]
   Genes: k141_20_141

189. Oligo-xylan ABC transport
   ATP [cytosol] + H2O [cytosol] + Xylan (4 backbone units, 1 glcur side chain) [extracellular space] → ADP [cytosol] + H+ [cytosol] + Phosphate [cytosol] + Xylan (4 backbone units, 1 glcur side chain) [cytosol]
   Genes: k141_20_141 or (k141_20_194 and k141_39_188 and k141_39_189 and k141_39_192)

190. Xylobiose ABC transport
   ATP [cytosol] + H2O [cytosol] + Xylobiose [extracellular space] → ADP [cytosol] + H+ [cytosol] + Phosphate [cytosol] + Xylobiose [cytosol]
   Genes: k141_20_141

191. D-xylose transport via ABC system
   ATP [cytosol] + H2O [cytosol] + D-Xylose [extracellular space] → ADP [cytosol] + H+ [cytosol] + Phosphate [cytosol] + D-Xylose [cytosol]
   Genes: k141_20_141 or (k141_16_310 and k141_16_311 and k141_24_81) or (k141_20_194 and k141_39_188 and k141_39_189 and k141_39_192)

192. D-xylose transport in via proton symport
   H+ [extracellular space] + D-Xylose [extracellular space] → H+ [cytosol] + D-Xylose [cytosol]
   Genes: k141_12_37 or k141_32_235

193. Facilitated diffusion
   Folate [extracellular space] → Folate [cytosol]
   Genes: k141_12_568

194. Acetoin transport via ABC system
   R Acetoin [extracellular space] + ATP [cytosol] + H2O [cytosol] → R Acetoin [cytosol] + ADP [cytosol] + H+ [cytosol] + Phosphate [cytosol]
   Genes: k141_36_223 or (k141_13_62 and k141_36_223)

195. Acetoin efflux  via ABC system
   R Acetoin [cytosol] + ATP [cytosol] + H2O [cytosol] → R Acetoin [extracellular space] + ADP [cytosol] + H+ [cytosol] + Phosphate [cytosol]
   Genes: k141_13_62 and k141_36_223

196. Arginineornithine antiporter
   L-Arginine [extracellular space] + L Ornithine [cytosol] ⇌ L-Arginine [cytosol] + L Ornithine [extracellular space]
   Genes: k141_16_9

197. Ornithine transport in via proton symport
   H+ [extracellular space] + L Ornithine [extracellular space] → H+ [cytosol] + L Ornithine [cytosol]
   Genes: k141_9_22

198. Calcium efflux  via ABC system, EC 3.6.3.8
   ATP [cytosol] + Calcium [cytosol] + H2O [cytosol] → ADP [cytosol] + Calcium [extracellular space] + H+ [cytosol] + Phosphate [cytosol]
   Genes: k141_23_221

199. Citrate transport in via Ca complex
   Calcium [extracellular space] + Citrate [extracellular space] + H+ [extracellular space] → Calcium [cytosol] + Citrate [cytosol] + H+ [cytosol]
   Genes: k141_39_70

200. Calcium transport inout via proton antiporter
   Calcium [cytosol] + H+ [extracellular space] → Calcium [extracellular space] + H+ [cytosol]
   Genes: k141_20_220

201. Cadminum transport out via antiport
   Cadmium [cytosol] + H+ [extracellular space] + Potassium [extracellular space] → Cadmium [extracellular space] + H+ [cytosol] + Potassium [cytosol]
   Genes: k141_10_155

202. Potassium transport via uniport (facilitated diffusion)
   Potassium [extracellular space] ⇌ Potassium [cytosol]
   Genes: k141_20_191 or k141_3_12

203. NAKtr
   Potassium [cytosol] + Sodium [extracellular space] → Potassium [extracellular space] + Sodium [cytosol]
   Genes: k141_21_175

204. Potassium ABC transporter, EC 3.6.3.10, 3.6.3.12
   ATP [cytosol] + H2O [cytosol] + Potassium [extracellular space] → ADP [cytosol] + H+ [cytosol] + Potassium [cytosol] + Phosphate [cytosol]
   Genes: k141_10_216 or (k141_10_215 and k141_10_216) or (k141_10_215 and k141_10_216 and k141_10_217)

205. Ammonium transport out via K+ antiport
   Potassium [cytosol] + Ammonium [extracellular space] → Potassium [extracellular space] + Ammonium [cytosol]
   Genes: k141_21_206

206. Zinc transport out via antiport
   H+ [extracellular space] + Potassium [extracellular space] + Zinc [cytosol] → H+ [cytosol] + Potassium [cytosol] + Zinc [extracellular space]
   Genes: k141_10_155

207. Citrate transport in via Zn complex
   Citrate [extracellular space] + H+ [extracellular space] + Zinc [extracellular space] → Citrate [cytosol] + H+ [cytosol] + Zinc [cytosol]
   Genes: k141_39_70

208. Zinc transport via ABC system, EC 3.6.3.5
   ATP [cytosol] + H2O [cytosol] + Zinc [extracellular space] → ADP [cytosol] + H+ [cytosol] + Phosphate [cytosol] + Zinc [cytosol]
   Genes: k141_16_375 or k141_20_419 or k141_39_120 or (k141_16_375 and k141_20_420) or (k141_20_276 and k141_20_419) or (k141_16_373 and k141_20_418 and k141_20_419) or (k141_39_145 and k141_39_146 and k141_39_147 and k141_39_148)

209. Choline transport via ABC system
   ATP [cytosol] + Choline [extracellular space] + H2O [cytosol] → ADP [cytosol] + Choline [cytosol] + H+ [cytosol] + Phosphate [cytosol]
   Genes: (k141_9_4 and k141_9_7) or (k141_12_444 and k141_9_6 and k141_9_7) or (k141_9_5 and k141_9_6 and k141_9_7) or (k141_9_4 and k141_9_5 and k141_9_6 and k141_9_7)

210. T00114b
   ATP [cytosol] + Choline [cytosol] + H2O [cytosol] → ADP [cytosol] + Choline [extracellular space] + H+ [cytosol] + Phosphate [cytosol]
   Genes: k141_9_4 and k141_9_7

211. Citrate transport in via Mg complex
   Citrate [extracellular space] + H+ [extracellular space] + Magnesium [extracellular space] → Citrate [cytosol] + H+ [cytosol] + Magnesium [cytosol]
   Genes: k141_39_70

212. Magnesium transport in/out via permease (no H+)
   Magnesium [cytosol] ⇌ Magnesium [extracellular space]
   Genes: k141_10_155 or k141_12_360 or k141_21_169 or k141_24_67 or k141_27_53

213. Isocitrate transport in via Mg complex
   H+ [extracellular space] + Isocitrate [extracellular space] + Magnesium [extracellular space] → H+ [cytosol] + Isocitrate [cytosol] + Magnesium [cytosol]
   Genes: k141_39_70

214. Magnesium transport via ABC system, EC 3.6.3.2
   ATP [cytosol] + H2O [cytosol] + Magnesium [extracellular space] → ADP [cytosol] + H+ [cytosol] + Magnesium [cytosol] + Phosphate [cytosol]
   Genes: k141_23_210

215. Citrate transport in via Mn complex
   Citrate [extracellular space] + H+ [extracellular space] + Manganese [extracellular space] → Citrate [cytosol] + H+ [cytosol] + Manganese [cytosol]
   Genes: k141_39_70

216. T0034b, EC 3.6.3.35
   ATP [cytosol] + H2O [cytosol] + Manganese [cytosol] → ADP [cytosol] + H+ [cytosol] + Manganese [extracellular space] + Phosphate [cytosol]
   Genes: k141_20_418 and k141_20_420

217. Manganese transport via ABC system, EC 3.6.3.35
   ATP [cytosol] + H2O [cytosol] + Manganese [extracellular space] → ADP [cytosol] + H+ [cytosol] + Manganese [cytosol] + Phosphate [cytosol]
   Genes: k141_16_375 or k141_23_225 or (k141_16_374 and k141_16_375) or (k141_10_147 and k141_16_373 and k141_16_376) or (k141_16_373 and k141_16_376 and k141_20_419)

218. Mn2t
   2 H+ [extracellular space] + Manganese [cytosol] → 2 H+ [cytosol] + Manganese [extracellular space]
   Genes: k141_12_181

219. Manganese transport in via proton symport
   H+ [extracellular space] + Manganese [extracellular space] → H+ [cytosol] + Manganese [cytosol]
   Genes: k141_12_181

220. Citrate transport in via Ni complex
   Citrate [extracellular space] + H+ [extracellular space] + Nickel [extracellular space] → Citrate [cytosol] + H+ [cytosol] + Nickel [cytosol]
   Genes: k141_39_70

221. Nickel transport in/out via permease(noH+)
   Nickel [cytosol] ⇌ Nickel [extracellular space]
   Genes: k141_27_53

222. Nickel transport via ABC system, EC 3.6.3.24
   ATP [cytosol] + H2O [cytosol] + Nickel [extracellular space] → ADP [cytosol] + H+ [cytosol] + Nickel [cytosol] + Phosphate [cytosol]
   Genes: k141_32_2 or (k141_12_390 and k141_20_140 and k141_39_147) or (k141_10_64 and k141_39_145 and k141_39_147 and k141_39_148) or (k141_39_145 and k141_39_146 and k141_39_147 and k141_39_148)

223. Citrate transport in via Co complex
   Citrate [extracellular space] + Co2+ [extracellular space] + H+ [extracellular space] → Citrate [cytosol] + Co2+ [cytosol] + H+ [cytosol]
   Genes: k141_39_70

224. Cobalt (Co+2) transport via diffusion (extracellular to cytoplasm)
   Co2+ [cytosol] ⇌ Co2+ [extracellular space]
   Genes: k141_10_155 or k141_24_67 or k141_27_53

225. Cobalt transport via ABC system
   ATP [cytosol] + Co2+ [extracellular space] + H2O [cytosol] → ADP [cytosol] + Co2+ [cytosol] + H+ [cytosol] + Phosphate [cytosol]
   Genes: k141_10_78 or k141_12_359 or k141_12_568 or (k141_12_565 and k141_12_567 and k141_12_568) or (k141_12_565 and k141_12_568 and k141_9_109) or (k141_39_145 and k141_39_146 and k141_39_147 and k141_39_148)

226. Copper transport via ABC system, EC 3.6.3.4
   ATP [cytosol] + Copper [extracellular space] + H2O [cytosol] → ADP [cytosol] + Copper [cytosol] + H+ [cytosol] + Phosphate [cytosol]
   Genes: k141_21_170

227. Copper export via ATPase, EC 3.6.3.4
   ATP [cytosol] + Copper [cytosol] + H2O [cytosol] → ADP [cytosol] + Copper [extracellular space] + H+ [cytosol] + Phosphate [cytosol]
   Genes: k141_21_170

228. LACLt2
   L-Lactate [extracellular space] ⇌ L-Lactate [cytosol]
   Genes: k141_39_243

229. L LACt3
   H+ [extracellular space] + L-Lactate [cytosol] → H+ [cytosol] + L-Lactate [extracellular space]
   Genes: k141_13_33

230. Molybdate transport via ABC system, EC 3.6.3.29
   ATP [cytosol] + H2O [cytosol] + Molybdate [extracellular space] → ADP [cytosol] + H+ [cytosol] + Molybdate [cytosol] + Phosphate [cytosol]
   Genes: k141_10_137 or k141_10_138 or (k141_10_137 and k141_10_138) or (k141_10_137 and k141_12_147) or (k141_10_137 and k141_12_148) or (k141_10_138 and k141_10_139) or (k141_10_138 and k141_32_133) or (k141_12_147 and k141_32_133) or (k141_10_137 and k141_10_138 and k141_10_139)

231. T06232b, EC 3.6.3.29
   ATP [cytosol] + H2O [cytosol] + Molybdate [cytosol] → ADP [cytosol] + H+ [cytosol] + Molybdate [extracellular space] + Phosphate [cytosol]
   Genes: k141_10_138

232. Nitrite transport in via proton symport, reversible
   H+ [extracellular space] + Nitrite [extracellular space] → H+ [cytosol] + Nitrite [cytosol]
   Genes: k141_20_212 or k141_36_7 or k141_39_30

233. Nitrite transport out via proton antiport
   H+ [extracellular space] + Nitrite [cytosol] → H+ [cytosol] + Nitrite [extracellular space]
   Genes: k141_39_30

234. D-ribose transport via ABC system, EC 3.6.3.17
   ATP [cytosol] + H2O [cytosol] + D-Ribose [extracellular space] → ADP [cytosol] + H+ [cytosol] + Phosphate [cytosol] + D-Ribose [cytosol]
   Genes: (k141_16_310 and k141_17_109) or (k141_32_388 and k141_32_389) or (k141_12_46 and k141_17_109 and k141_39_217) or (k141_16_310 and k141_17_109 and k141_17_110) or (k141_17_108 and k141_17_109 and k141_17_110) or (k141_20_125 and k141_20_131 and k141_21_312) or (k141_17_107 and k141_17_108 and k141_17_109 and k141_17_110) or (k141_32_387 and k141_32_389 and k141_39_100 and k141_39_102)

235. D ribose transport out via ABC system
   ATP [cytosol] + H2O [cytosol] + D-Ribose [cytosol] → ADP [cytosol] + H+ [cytosol] + Phosphate [cytosol] + D-Ribose [extracellular space]
   Genes: k141_17_107 and k141_17_108 and k141_17_109 and k141_17_110

Subsystem: Transport